One subsystem of . (ModelSEED/MicrobiomeNotebooks), a genome-scale metabolic model of Bacteroides uniformis ATCC 8492: 3 reactions and 4 genes.
The model file names no subsystems; reactions are grouped by the subsystem or pathway that their identifiers have in BiGG, VMH, KEGG or MetaCyc, so a group may be only a fragment of its pathway.

- 1-4-Dihydroxy-2-naphthoate + Farnesylfarnesylgeraniol → CO2 + PPi + 2-Demethylmenaquinol 8 in the cytosol. 1,4-dihydroxy-2-naphthoate octaprenyltransferase (EC 2.5.1.74), encoded by DHPHOK_08310 or DHPHOK_18880.
- S-Adenosyl-L-methionine + 2-Demethylmenaquinol 8 ⇌ S-Adenosyl-homocysteine + H+ + Menaquinol 8 in the cytosol. S-adenosylmethione:2-demthylmenaquinole methyltransferase (menaquinone 8) (EC 2.1.1.163), encoded by DHPHOK_08630.
- H2O + GTP → Formate + H+ + 7,8-Dihydroneopterin 3'-triphosphate in the cytosol. GTP 7,8-8,9-dihydrolase (EC 3.5.4.16), encoded by DHPHOK_00790.

Genes: DHPHOK_08310, DHPHOK_18880, DHPHOK_00790, DHPHOK_08630

Subsystem: superpathway of chorismate metabolism